A KEGG organism pathway
Organism: Actinomadura madurae (Prokaryotes > Bacteria > Actinomycetota > Actinomadura) (part 7 of 10)
Genes are placed on KEGG's reference pathway by orthology. The organism may not use every step.

## Further reactions
* Hexadecanoyl-[acp] <=> Hexadecenoyl-[acyl-carrier protein]. Hexadecanoyl-[acp] + 2 Reduced ferredoxin + Oxygen + 2 H+ <=> Hexadecenoyl-[acyl-carrier protein] + 2 Oxidized ferredoxin + 2 H2O (R08161, EC 1.14.19.2). Catalysed by acyl-[acyl-carrier protein] desaturase: LUW76_38695.
* Acetoacetyl-CoA <=> Acetoacetate. ATP + Acetoacetate + CoA <=> AMP + Diphosphate + Acetoacetyl-CoA (R01357, EC 6.2.1.16). Catalysed by acetoacetyl-CoA synthetase: LUW76_15095, LUW76_17810, LUW76_26855, LUW76_45840.
* Acetoacetyl-CoA <=> (S)-3-Hydroxybutanoyl-CoA. (S)-3-Hydroxybutanoyl-CoA + NADP+ <=> Acetoacetyl-CoA + NADPH + H+ (R01976, EC 1.1.1.157). Catalysed by 3-hydroxybutyryl-CoA dehydrogenase: LUW76_06180, LUW76_24510, LUW76_35050, LUW76_35055.
* (R)-3-Hydroxybutanoyl-CoA <=> Poly-beta-hydroxybutyrate. n (R)-3-Hydroxybutanoyl-CoA <=> Poly-beta-hydroxybutyrate + n CoA (R04254, EC 2.3.1.304). Catalysed by poly[(R)-3-hydroxyalkanoate] polymerase subunit PhaC: LUW76_11365.
* Butanoyl-CoA <=> Crotonoyl-CoA. Butanoyl-CoA + NADP+ <=> Crotonoyl-CoA + NADPH + H+ (R09738, EC 1.3.1.86). Catalysed by crotonyl-CoA reductase: ccrA (LUW76_28265).
* 3-Oxopropanoate <=> beta-Alanine. beta-Alanine + 2-Oxoglutarate <=> 3-Oxopropanoate + L-Glutamate (R00908, EC 2.6.1.19). Catalysed by 4-aminobutyrate aminotransferase: LUW76_08795, LUW76_39655; 4-aminobutyrate aminotransferase / (S)-3-amino-2-methylpropionate transaminase / 5-aminovalerate transaminase: gabT.
* Propanoyl-CoA <=> 2-Methylacetoacetyl-CoA. Propanoyl-CoA + Acetyl-CoA <=> CoA + 2-Methylacetoacetyl-CoA (R00927, EC 2.3.1.16). Catalysed by acetyl-CoA acyltransferase: LUW76_08065, LUW76_10245, LUW76_35355, LUW76_46260.
* Propanoyl-CoA <=> Enzyme N6-(S-propyldihydrolipoyl)lysine. Propanoyl-CoA + Enzyme N6-(dihydrolipoyl)lysine <=> CoA + Enzyme N6-(S-propyldihydrolipoyl)lysine (R10998, EC 2.3.1.168). Catalysed by 2-oxoisovalerate dehydrogenase E2 component (dihydrolipoyl transacylase): LUW76_23550, LUW76_28990, LUW76_34685, LUW76_46440.
* 2-Chloro-3-oxoadipate <=> 2,5-Dichloro-4-oxohex-2-enedioate. 2,5-Dichloro-4-oxohex-2-enedioate + 2 NADH + 2 H+ <=> 2-Chloro-3-oxoadipate + Hydrochloric acid + 2 NAD+ (R06848, EC 1.3.1.32). Catalysed by maleylacetate reductase: LUW76_21570.
* 2,5-Dichloro-4-oxohex-2-enedioate <=> 2,5-Dichloro-carboxymethylenebut-2-en-4-olide. 2,5-Dichloro-carboxymethylenebut-2-en-4-olide + H2O <=> 2,5-Dichloro-4-oxohex-2-enedioate (R06835, EC 3.1.1.45). Catalysed by carboxymethylenebutenolidase: LUW76_01210, LUW76_07375, LUW76_19840.
* L-Glutamate <=> L-Glutamine. L-Glutamine + H2O <=> L-Glutamate + Ammonia (R00256, EC 3.5.1.2, 6.3.5.5). Catalysed by carbamoyl-phosphate synthase large subunit: carB; carbamoyl-phosphate synthase small subunit: carA; phosphoribosylformylglycinamidine synthase subunit PurQ / glutaminase: purQ.
* 2-Oxoglutarate <=> L-Glutamate. 2 L-Glutamate + NADP+ <=> L-Glutamine + 2-Oxoglutarate + NADPH + H+ (R00114, EC 1.4.1.13). Catalysed by glutamate synthase (NADPH) large chain: gltB; glutamate synthase (NADPH) small chain: LUW76_42805.
* L-Glutamate <=> (S)-1-Pyrroline-5-carboxylate. (S)-1-Pyrroline-5-carboxylate + NAD+ + 2 H2O <=> L-Glutamate + NADH + H+ (R00707, EC 1.2.1.88). Catalysed by 1-pyrroline-5-carboxylate dehydrogenase: pruA.
* 2-Oxoglutarate <=> L-Glutamate. L-Glutamate + NAD+ + H2O <=> 2-Oxoglutarate + Ammonia + NADH + H+ (R00243, EC 1.4.1.2, 1.4.1.3). Catalysed by glutamate dehydrogenase (NAD(P)+): LUW76_01620; glutamate dehydrogenase: LUW76_17795.
* (4R)-4-Hydroxy-2-oxoglutarate <=> L-erythro-4-Hydroxyglutamate. L-erythro-4-Hydroxyglutamate + 2-Oxoglutarate <=> (4R)-4-Hydroxy-2-oxoglutarate + L-Glutamate (R05052, EC 2.6.1.1). Catalysed by aspartate aminotransferase: LUW76_00160, LUW76_31150.
* L-erythro-4-Hydroxyglutamate <=> L-1-Pyrroline-3-hydroxy-5-carboxylate. L-1-Pyrroline-3-hydroxy-5-carboxylate + NAD+ + 2 H2O <=> L-erythro-4-Hydroxyglutamate + NADH + H+ (R04444, EC 1.2.1.88). Catalysed by 1-pyrroline-5-carboxylate dehydrogenase: pruA.
* L-erythro-4-Hydroxyglutamate <=> L-1-Pyrroline-3-hydroxy-5-carboxylate. L-1-Pyrroline-3-hydroxy-5-carboxylate + NADP+ + 2 H2O <=> L-erythro-4-Hydroxyglutamate + NADPH + H+ (R04445, EC 1.2.1.88). Catalysed by 1-pyrroline-5-carboxylate dehydrogenase: pruA.
* L-erythro-4-Hydroxyglutamate <=> L-4-Hydroxyglutamate semialdehyde. L-erythro-4-Hydroxyglutamate + NADH + H+ <=> L-4-Hydroxyglutamate semialdehyde + NAD+ + H2O (R05051, EC 1.2.1.88). Catalysed by 1-pyrroline-5-carboxylate dehydrogenase: pruA.
* Glyoxylate <=> Glycolate. Glycolate + Acceptor <=> Glyoxylate + Reduced acceptor (R00476, EC 1.1.99.14). Catalysed by glycolate dehydrogenase FAD-linked subunit: LUW76_24370, LUW76_40445, LUW76_43330, LUW76_46155; glycolate dehydrogenase FAD-binding subunit: LUW76_40440; glycolate dehydrogenase iron-sulfur subunit: LUW76_40435.
* Hydroxypyruvate <=> 2-Hydroxy-3-oxopropanoate (R01394, EC 5.3.1.22). Catalysed by hydroxypyruvate isomerase: LUW76_38245.
* Glycine <=> L-Threonine. L-Threonine <=> Glycine + Acetaldehyde (R00751, EC 4.1.2.48). Catalysed by threonine aldolase: LUW76_08060, LUW76_22880.
* Ammonia <=> Carbamoyl phosphate. ATP + Ammonia + HCO3- <=> ADP + Carbamoyl phosphate + H2O (R00150, EC 2.7.2.2). Catalysed by carbamate kinase: LUW76_04175, LUW76_09700, LUW76_42350.
* Carbamoyl phosphate + Oxamate <=> Oxalureate. Carbamoyl phosphate + Oxamate <=> Orthophosphate + Oxalureate (R02937, EC 2.1.3.5). Catalysed by oxamate carbamoyltransferase subunit AllF: LUW76_42190.
* Pyruvate <=> (S)-Lactate. (S)-Lactate + 2 Ferricytochrome c <=> Pyruvate + 2 Ferrocytochrome c + 2 H+ (R00196, EC 1.1.2.3). Catalysed by L-lactate dehydrogenase (cytochrome): LUW76_06170, LUW76_29240.
* (S)-Lactate <=> Acetate. (S)-Lactate + Oxygen <=> Acetate + CO2 + H2O (R00319, EC 1.13.12.4). Catalysed by lactate 2-monooxygenase: LUW76_11915.
* Acetate <=> Acetyl adenylate. ATP + Acetate <=> Diphosphate + Acetyl adenylate (R00316, EC 6.2.1.1). Catalysed by acetyl-CoA synthetase: LUW76_25775, LUW76_28580.
* Acetyl adenylate <=> Acetyl-CoA. Acetyl adenylate + CoA <=> AMP + Acetyl-CoA (R00236, EC 6.2.1.1). Catalysed by acetyl-CoA synthetase: LUW76_25775, LUW76_28580.
* Acetaldehyde <=> Acetate. Acetaldehyde + NAD+ + H2O <=> Acetate + NADH + H+ (R00710, EC 1.2.1.3). Catalysed by aldehyde dehydrogenase (NAD+): LUW76_05820, LUW76_09135, LUW76_39140, LUW76_45250.
* Acetyl phosphate <=> Acetate. Acetyl phosphate + H2O <=> Acetate + Orthophosphate (R00317, EC 3.6.1.7). Catalysed by acylphosphatase: LUW76_39330.
* Pyruvate <=> Acetyl-CoA. Acetyl-CoA + Formate <=> CoA + Pyruvate (R00212, EC 2.3.1.54). Catalysed by formate C-acetyltransferase: pflB (LUW76_09630).
* Pyruvate <=> L-Cysteine. L-Cysteine + H2O <=> Hydrogen sulfide + Pyruvate + Ammonia (R00782, EC 4.4.1.1, 4.4.1.13). Catalysed by cystathionine gamma-lyase: LUW76_07610; cysteine-S-conjugate beta-lyase: LUW76_44365.
* L-Cystine <=> Thiocysteine. L-Cystine + H2O <=> Pyruvate + Ammonia + Thiocysteine (R02408, EC 4.4.1.1, 4.4.1.13). Catalysed by cystathionine gamma-lyase: LUW76_07610; cysteine-S-conjugate beta-lyase: LUW76_44365.
* L-Cysteate <=> 3-Sulfopyruvate. L-Cysteate + 2-Oxoglutarate <=> 3-Sulfopyruvate + L-Glutamate (R02433, EC 2.6.1.1). Catalysed by aspartate aminotransferase: LUW76_00160, LUW76_31150.
* D-Alanine <=> D-Alanyl-D-alanine. ATP + 2 D-Alanine <=> ADP + Orthophosphate + D-Alanyl-D-alanine (R01150, EC 6.3.2.4). Catalysed by D-alanine-D-alanine ligase: LUW76_39110.
* Pyruvate <=> Mercaptopyruvate. Mercaptopyruvate + Thioredoxin <=> Hydrogen sulfide + Pyruvate + Thioredoxin disulfide (R03105, EC 2.8.1.2). Catalysed by thiosulfate/3-mercaptopyruvate sulfurtransferase: LUW76_11750, LUW76_19615.
* L-Cysteine <=> D-Cysteine (R00903, EC 5.1.1.10). Catalysed by amino-acid racemase: LUW76_04420.
* Pyruvate <=> Acetate. Pyruvate + Ubiquinone + H2O <=> Acetate + Ubiquinol + CO2 (R03145, EC 1.2.5.1). Catalysed by pyruvate dehydrogenase (quinone): LUW76_36605.
* 3-Sulfinylpyruvate <=> 3-Sulfino-L-alanine. 3-Sulfino-L-alanine + 2-Oxoglutarate <=> 3-Sulfinylpyruvate + L-Glutamate (R02619, EC 2.6.1.1). Catalysed by aspartate aminotransferase: LUW76_00160, LUW76_31150.
* L-Cysteine + [Enzyme]-cysteine <=> [Enzyme]-S-sulfanylcysteine. [Enzyme]-cysteine + L-Cysteine <=> [Enzyme]-S-sulfanylcysteine + L-Alanine (R07460, EC 2.8.1.7). Catalysed by cysteine desulfurase: LUW76_38740, LUW76_41580.
* 3-Sulfino-L-alanine <=> Hypotaurine. 3-Sulfino-L-alanine <=> Hypotaurine + CO2 (R02466, EC 4.1.1.15). Catalysed by glutamate decarboxylase: LUW76_38315.
* Taurine <=> L-Cysteate. L-Cysteate <=> Taurine + CO2 (R01682, EC 4.1.1.15). Catalysed by glutamate decarboxylase: LUW76_38315.
* Mercaptopyruvate <=> L-Cysteine. L-Cysteine + 2-Oxoglutarate <=> Mercaptopyruvate + Glutamate (R00896, EC 2.6.1.1). Catalysed by aspartate aminotransferase: LUW76_00160, LUW76_31150.
* Phosphoenolpyruvate <=> Pyruvate. Nucleoside triphosphate + Pyruvate <=> NDP + Phosphoenolpyruvate (R02320, EC 2.7.1.40). Catalysed by pyruvate kinase: pyk.
* Enolpyruvoyl-2-diphospho-5'-guanosine <=> Dehydro coenzyme F420-0. Enolpyruvoyl-2-diphospho-5'-guanosine + 7,8-Didemethyl-8-hydroxy-5-deazariboflavin <=> GMP + Dehydro coenzyme F420-0 (R12648, EC 2.7.8.28). Catalysed by LPPG:FO 2-phospho-L-lactate transferase: cofD.
* Dehydro coenzyme F420-0 <=> Coenzyme F420-0. Coenzyme F420-0 + FMN <=> Dehydro coenzyme F420-0 + Reduced FMN (R12720, EC 1.3.8.17). Catalysed by dehydro coenzyme F420 reductase / coenzyme F420-0:L-glutamate ligase / coenzyme F420-1:gamma-L-glutamate ligase: LUW76_18150.
* Oxaloacetate <=> L-Aspartate. L-Aspartate + H2O + Oxygen <=> Oxaloacetate + Ammonia + Hydrogen peroxide (R00357, EC 1.4.3.16). Catalysed by L-aspartate oxidase: LUW76_30110.
* 2-Oxoglutarate <=> Succinyl-CoA. 2-Oxoglutarate + CoA + NAD+ <=> Succinyl-CoA + CO2 + NADH + H+ (R08549, EC 1.2.1.105). Catalysed by dihydrolipoyl dehydrogenase: lpdA; multifunctional 2-oxoglutarate metabolism enzyme: LUW76_37955.
* D-Glutamate <=> D-Glutamine. D-Glutamine + H2O <=> D-Glutamate + Ammonia (R01579, EC 3.5.1.2). Catalysed by phosphoribosylformylglycinamidine synthase subunit PurQ / glutaminase: purQ.
* L-Glutamine <=> D-Glutamine (R00579, EC 5.1.1.10). Catalysed by amino-acid racemase: LUW76_04420.
* (3S)-Citramalyl-CoA <=> Itaconyl-CoA. (3S)-Citramalyl-CoA <=> Itaconyl-CoA + H2O (R02491, EC 4.2.1.56). Catalysed by itaconyl-CoA hydratase: LUW76_46480.
* (3S)-Citramalyl-CoA <=> (S)-2-Methylmalate. Succinyl-CoA + (S)-2-Methylmalate <=> Succinate + (3S)-Citramalyl-CoA (R03154, EC 2.8.3.22). Catalysed by itaconate CoA-transferase: LUW76_46485, LUW76_47075.
* trans,trans-Farnesyl diphosphate <=> (1E,4S,5E,7R)-Germacra-1(10),5-dien-11-ol. trans,trans-Farnesyl diphosphate + H2O <=> (1E,4S,5E,7R)-Germacra-1(10),5-dien-11-ol + Diphosphate (R07647, EC 4.2.3.22). Catalysed by germacradienol/geosmin synthase: LUW76_35960.
* 5'-Methylthioadenosine <=> 5'-S-Methyl-5'-thioinosine. 5'-Methylthioadenosine + H2O <=> 5'-S-Methyl-5'-thioinosine + Ammonia (R09660, EC 3.5.4.31). Catalysed by 5-methylthioadenosine/S-adenosylhomocysteine deaminase: LUW76_15105, LUW76_15110, LUW76_16325, LUW76_20050, LUW76_26865.
* Succinate semialdehyde <=> 2,4-Dihydroxyhept-2-enedioate. Succinate semialdehyde + Pyruvate <=> 2,4-Dihydroxyhept-2-enedioate (R01647, EC 4.1.2.52). Catalysed by 4-hydroxy-2-oxoheptanedioate aldolase: LUW76_34710.
* 2-Hydroxy-2,4-pentadienoate <=> 2-Hydroxy-6-oxonona-2,4-diene-1,9-dioate. 2-Hydroxy-2,4-pentadienoate + Succinate <=> 2-Hydroxy-6-oxonona-2,4-diene-1,9-dioate + H2O (R02603, EC 3.7.1.14). Catalysed by 2-hydroxy-6-oxonona-2,4-dienedioate hydrolase: LUW76_45515, LUW76_45915.
* 2-Methylpropanoyl-CoA <=> 2-Methylprop-2-enoyl-CoA. 2-Methylpropanoyl-CoA + Acceptor <=> 2-Methylprop-2-enoyl-CoA + Reduced acceptor (R02661, EC 1.3.8.7). Catalysed by acyl-CoA dehydrogenase: LUW76_00920, LUW76_01265, LUW76_05860, LUW76_06120, LUW76_06245, LUW76_14240, LUW76_21255, LUW76_23780, LUW76_42675, LUW76_45350, LUW76_46475, LUW76_47450, LUW76_47930.
* 2-Methylprop-2-enoyl-CoA <=> (S)-3-Hydroxyisobutyryl-CoA. 2-Methylprop-2-enoyl-CoA + H2O <=> (S)-3-Hydroxyisobutyryl-CoA (R04224, EC 4.2.1.17). Catalysed by enoyl-CoA hydratase: LUW76_08670, LUW76_37150, LUW76_38675.
* (S)-3-Hydroxyisobutyrate <=> (S)-Methylmalonate semialdehyde. (S)-3-Hydroxyisobutyrate + NAD+ <=> (S)-Methylmalonate semialdehyde + NADH + H+ (R05066, EC 1.1.1.31). Catalysed by 3-hydroxyisobutyrate dehydrogenase: LUW76_19270, LUW76_29410, LUW76_29425, LUW76_44760, LUW76_47220.
* (S)-Methylmalonate semialdehyde <=> Methylmalonate. (S)-Methylmalonate semialdehyde + NAD+ + H2O <=> Methylmalonate + NADH + H+ (R03869, EC 1.2.1.3). Catalysed by aldehyde dehydrogenase (NAD+): LUW76_05820, LUW76_09135, LUW76_39140, LUW76_45250.
* (S)-Methylmalonate semialdehyde <=> L-3-Aminoisobutanoate. L-3-Aminoisobutanoate + 2-Oxoglutarate <=> (S)-Methylmalonate semialdehyde + L-Glutamate (R04188, EC 2.6.1.22). Catalysed by 4-aminobutyrate aminotransferase / (S)-3-amino-2-methylpropionate transaminase / 5-aminovalerate transaminase: gabT.
* 2-Methylpropanoyl-CoA <=> [Dihydrolipoyllysine-residue (2-methylpropanoyl)transferase] S-(2-methylpropanoyl)dihydrolipoyllysine. 2-Methylpropanoyl-CoA + Enzyme N6-(dihydrolipoyl)lysine <=> CoA + [Dihydrolipoyllysine-residue (2-methylpropanoyl)transferase] S-(2-methylpropanoyl)dihydrolipoyllysine (R02662, EC 2.3.1.168). Catalysed by 2-oxoisovalerate dehydrogenase E2 component (dihydrolipoyl transacylase): LUW76_23550, LUW76_28990, LUW76_34685, LUW76_46440.
* D-Phenylalanine <=> Phenylpyruvate. D-Phenylalanine + H2O + Quinone <=> Phenylpyruvate + Ammonia + Hydroquinone (R01374, EC 1.4.5.1). Catalysed by D-amino-acid dehydrogenase: LUW76_35775.
* Phenylpyruvate <=> 2-Hydroxyphenylacetate. Phenylpyruvate + Oxygen <=> 2-Hydroxyphenylacetate + CO2 (R01372, EC 1.13.11.27). Catalysed by 4-hydroxyphenylpyruvate dioxygenase: hppD.
* 2-Phenylacetamide <=> Phenylacetic acid. 2-Phenylacetamide + H2O <=> Phenylacetic acid + Ammonia (R02540, EC 3.5.1.4). Catalysed by amidase: LUW76_13320, LUW76_13400, LUW76_16880, LUW76_22730, LUW76_22735, LUW76_39835, LUW76_45330.
* Benzene-1,2,4-triol <=> 2-Maleylacetate. Benzene-1,2,4-triol + Oxygen <=> 2-Maleylacetate (R03891, EC 1.13.11.37). Catalysed by hydroxyquinol 1,2-dioxygenase: LUW76_34395.
* Benzene-1,2,4-triol <=> 3-Hydroxy-cis,cis-muconate. Benzene-1,2,4-triol + Oxygen <=> 3-Hydroxy-cis,cis-muconate (R04061, EC 1.13.11.37). Catalysed by hydroxyquinol 1,2-dioxygenase: LUW76_34395.
* 2,5-Dihydroxybenzoate <=> Maleylpyruvate. 2,5-Dihydroxybenzoate + Oxygen <=> Maleylpyruvate (R02656, EC 1.13.11.4). Catalysed by gentisate 1,2-dioxygenase: LUW76_05510.
* Maleylpyruvate <=> 3-Fumarylpyruvate (R03868, EC 5.2.1.4). Catalysed by maleylpyruvate isomerase: LUW76_04580, LUW76_05520.
* 3-Fumarylpyruvate <=> Fumarate + Pyruvate. 3-Fumarylpyruvate + H2O <=> Fumarate + Pyruvate (R01085, EC 3.7.1.5). Catalysed by acylpyruvate hydrolase: LUW76_05515.
* L-Phenylalanine <=> 2-Phenylacetamide. L-Phenylalanine + Oxygen <=> 2-Phenylacetamide + CO2 (R00698, EC 1.11.1.21). Catalysed by catalase-peroxidase: katG (LUW76_14045), katG (LUW76_23130).
* 3-(4-Hydroxyphenyl)pyruvate <=> (S)-4-Hydroxymandelate. 3-(4-Hydroxyphenyl)pyruvate + Oxygen <=> (S)-4-Hydroxymandelate + CO2 (R06632, EC 1.13.11.46). Catalysed by 4-hydroxymandelate synthase: hppD (LUW76_44620).
* (S)-4-Hydroxymandelate <=> 4-Hydroxyphenylglyoxylate. (S)-4-Hydroxymandelate + Oxygen <=> 4-Hydroxyphenylglyoxylate + Hydrogen peroxide (R06633, EC 1.1.3.46). Catalysed by 4-hydroxymandelate oxidase: LUW76_37000.
* 4-Hydroxyphenylglyoxylate <=> L-4-Hydroxyphenylglycine. 4-Hydroxyphenylglyoxylate + L-Tyrosine <=> L-4-Hydroxyphenylglycine + 3-(4-Hydroxyphenyl)pyruvate (R06626, EC 2.6.1.103). Catalysed by (S)-3,5-dihydroxyphenylglycine transaminase: LUW76_44665.
* Mandelonitrile <=> Prunasin. Prunasin + H2O <=> Mandelonitrile + D-Glucose (R02558, EC 3.2.1.21). Catalysed by beta-glucosidase: bglX (LUW76_01060), LUW76_10685, LUW76_10845, LUW76_14985, LUW76_23015, LUW76_39060, LUW76_41920; beta-glucosidase: LUW76_01305, LUW76_10640, LUW76_10700, LUW76_19810, LUW76_28350.
* Prunasin <=> Amygdalin. Prunasin + D-Glucose <=> Amygdalin + H2O (R02985, EC 3.2.1.21). Catalysed by beta-glucosidase: bglX, LUW76_10685, LUW76_10845, LUW76_14985, LUW76_23015, LUW76_39060, LUW76_41920; beta-glucosidase: LUW76_01305, LUW76_10640, LUW76_10700, LUW76_19810, LUW76_28350.
* Isoquercitrin <=> Rutin. Rutin + H2O <=> Isoquercitrin + beta-L-Rhamnose (R13063, EC 3.2.1.40). Catalysed by alpha-L-rhamnosidase: LUW76_06560, LUW76_07820, LUW76_07825, LUW76_07830, LUW76_07845, LUW76_07850, LUW76_07880, LUW76_44205, LUW76_45300.
* Quercetin <=> Isoquercitrin. Isoquercitrin + H2O <=> Quercetin + beta-D-Glucose (R13065, EC 3.2.1.21). Catalysed by beta-glucosidase: bglX, LUW76_10685, LUW76_10845, LUW76_14985, LUW76_23015, LUW76_39060, LUW76_41920; beta-glucosidase: LUW76_01305, LUW76_10640, LUW76_10700, LUW76_19810, LUW76_28350.
* Ferulate <=> Feruloyl-CoA. Ferulate + CoA + ATP <=> Feruloyl-CoA + Products of ATP breakdown (R05744, EC 6.2.1.34). Catalysed by trans-feruloyl-CoA synthase: LUW76_45900.
* 4-Coumaryl alcohol <=> p-Hydroxyphenyl lignin (R04007, EC 1.11.1.21). Catalysed by catalase-peroxidase: katG.
* Coniferyl alcohol <=> Guaiacyl lignin (R02596, EC 1.11.1.21). Catalysed by catalase-peroxidase: katG.
* Sinapyl alcohol <=> Syringyl lignin (R03919, EC 1.11.1.21). Catalysed by catalase-peroxidase: katG.
* Itaconate <=> Itaconyl-CoA. ATP + Itaconate + CoA <=> ADP + Orthophosphate + Itaconyl-CoA (R02404, EC 6.2.1.5). Catalysed by succinyl-CoA synthetase alpha subunit: sucD.
* Itaconate <=> Itaconyl-CoA. Succinyl-CoA + Itaconate <=> Succinate + Itaconyl-CoA (R02407, EC 2.8.3.-). Catalysed by itaconate CoA-transferase: LUW76_46485, LUW76_47075.
* 2-Aminomuconate <=> gamma-Oxalocrotonate. 2-Aminomuconate + H2O <=> gamma-Oxalocrotonate + Ammonia (R03887, EC 3.5.99.5). Catalysed by 2-aminomuconate deaminase: LUW76_47890.
* 2-Deoxy-5-keto-D-gluconic acid 6-phosphate <=> 2-Deoxy-5-keto-D-gluconic acid. 2-Deoxy-5-keto-D-gluconic acid + ATP <=> 2-Deoxy-5-keto-D-gluconic acid 6-phosphate + ADP (R05661, EC 2.7.1.92). Catalysed by 5-dehydro-2-deoxygluconokinase: iolC (LUW76_09195).
* D-Fructose 6-phosphate <=> D-Fructose 1,6-bisphosphate. Diphosphate + D-Fructose 6-phosphate <=> Orthophosphate + D-Fructose 1,6-bisphosphate (R00764, EC 2.7.1.90). Catalysed by ATP-dependent phosphofructokinase / diphosphate-dependent phosphofructokinase: LUW76_41820.
* D-Ribulose 5-phosphate <=> D-Ribitol 5-phosphate. D-Ribitol 5-phosphate + NADP+ <=> D-Ribulose 5-phosphate + NADPH + H+ (R01525, EC 1.1.1.405). Catalysed by ribitol-5-phosphate 2-dehydrogenase (NADP+) / D-ribitol-5-phosphate cytidylyltransferase: LUW76_21645.
* D-Ribulose 5-phosphate <=> D-Ribulose. ATP + D-Ribulose <=> ADP + D-Ribulose 5-phosphate (R01526, EC 2.7.1.16, 2.7.1.47). Catalysed by L-ribulokinase: araB (LUW76_13140); D-ribulokinase: LUW76_04810.
* GTP <=> Guanosine 3'-diphosphate 5'-triphosphate. ATP + GTP <=> AMP + Guanosine 3'-diphosphate 5'-triphosphate (R00429, EC 2.7.6.5). Catalysed by GTP diphosphokinase / guanosine-3',5'-bis(diphosphate) 3'-diphosphatase: LUW76_11370, LUW76_48095.
* Guanosine 3'-diphosphate 5'-triphosphate <=> Guanosine 3',5'-bis(diphosphate). Guanosine 3'-diphosphate 5'-triphosphate + H2O <=> Guanosine 3',5'-bis(diphosphate) + Orthophosphate (R03409, EC 3.6.1.11, 3.6.1.40). Catalysed by exopolyphosphatase / guanosine-5'-triphosphate,3'-diphosphate pyrophosphatase: LUW76_07750, LUW76_16675, LUW76_34365, LUW76_46385.
* Guanosine 3',5'-bis(diphosphate) <=> GDP. Guanosine 3',5'-bis(diphosphate) + H2O <=> GDP + Diphosphate (R00336, EC 3.1.7.2). Catalysed by GTP diphosphokinase / guanosine-3',5'-bis(diphosphate) 3'-diphosphatase: LUW76_11370, LUW76_48095.
* GDP <=> GTP. GTP + Pyruvate <=> GDP + Phosphoenolpyruvate (R00430, EC 2.7.1.40). Catalysed by pyruvate kinase: pyk.
* GTP <=> 3',5'-Cyclic GMP. GTP <=> 3',5'-Cyclic GMP + Diphosphate (R00434, EC 4.6.1.1). Catalysed by adenylate cyclase: LUW76_04625, LUW76_18505, LUW76_22650, LUW76_26020.
* Guanine <=> GMP. GMP + Diphosphate <=> Guanine + 5-Phospho-alpha-D-ribose 1-diphosphate (R01229, EC 2.4.2.8). Catalysed by hypoxanthine phosphoribosyltransferase: hpt (LUW76_29975).
* Xanthine <=> Xanthosine 5'-phosphate. Xanthosine 5'-phosphate + Diphosphate <=> Xanthine + 5-Phospho-alpha-D-ribose 1-diphosphate (R02142, EC 2.4.2.8). Catalysed by hypoxanthine phosphoribosyltransferase: hpt.
* Xanthosine 5'-phosphate <=> Xanthosine. Xanthosine 5'-phosphate + H2O <=> Xanthosine + Orthophosphate (R02719, EC 3.1.3.5). Catalysed by 5'-nucleotidase: LUW76_19685; 5'-nucleotidase: LUW76_02775.
* Xanthosine <=> Xanthine. Xanthosine + Orthophosphate <=> Xanthine + alpha-D-Ribose 1-phosphate (R02297, EC 2.4.2.1). Catalysed by purine-nucleoside phosphorylase: LUW76_18700.
* dGTP <=> dGMP. dGTP + H2O <=> dGMP + Diphosphate (R01855, EC 3.6.1.-). Catalysed by XTP/dITP diphosphohydrolase: rdgB (LUW76_35235).
* dGTP <=> Deoxyguanosine. dGTP + H2O <=> Deoxyguanosine + Triphosphate (R01856, EC 3.1.5.1). Catalysed by dGTPase: LUW76_40810.
* Deoxyguanosine <=> dGMP. dGMP + H2O <=> Deoxyguanosine + Orthophosphate (R01968, EC 3.1.3.5). Catalysed by 5'-nucleotidase: LUW76_19685; 5'-nucleotidase: LUW76_02775.
* Deoxyguanosine <=> Guanine. Deoxyguanosine + Orthophosphate <=> Guanine + 2-Deoxy-D-ribose 1-phosphate (R01969, EC 2.4.2.1). Catalysed by purine-nucleoside phosphorylase: LUW76_18700.
* Tetrahydrofolate <=> 10-Formyltetrahydrofolate. 10-Formyltetrahydrofolate + H2O <=> Formate + Tetrahydrofolate (R00944, EC 3.5.1.10). Catalysed by formyltetrahydrofolate deformylase: purU (LUW76_35315).
* Folinic acid <=> 5,10-Methenyltetrahydrofolate. ATP + Folinic acid + H+ <=> ADP + Orthophosphate + 5,10-Methenyltetrahydrofolate (R02301, EC 6.3.3.2). Catalysed by 5-formyltetrahydrofolate cyclo-ligase: LUW76_06410, LUW76_33950.
* Tetrahydrofolate <=> 10-Formyltetrahydrofolate. L-Methionyl-tRNA + 10-Formyltetrahydrofolate <=> Tetrahydrofolate + N-Formylmethionyl-tRNA (R03940, EC 2.1.2.9). Catalysed by methionyl-tRNA formyltransferase: fmt (LUW76_42075).
* Tetrahydrofolate <=> 5,10-Methenyltetrahydrofolate. 5'-Phosphoribosylglycinamide + 5,10-Methenyltetrahydrofolate + H2O <=> 5'-Phosphoribosyl-N-formylglycinamide + Tetrahydrofolate (R04326, EC 2.1.2.2). Catalysed by phosphoribosylglycinamide formyltransferase 1: purN.
* Thiosulfate <=> Sulfite. Thiosulfate + Cyanide ion <=> Sulfite + Thiocyanate (R01931, EC 2.8.1.1). Catalysed by thiosulfate/3-mercaptopyruvate sulfurtransferase: LUW76_11750, LUW76_19615.
* Adenylyl sulfate <=> P1,P4-Bis(5'-adenosyl)tetraphosphate. Adenylyl sulfate + ATP <=> Sulfate + P1,P4-Bis(5'-adenosyl)tetraphosphate (R01618, EC 2.7.7.53). Catalysed by ATP adenylyltransferase: LUW76_47990.
* AMP <=> Adenosine. ATP + Adenosine <=> ADP + AMP (R00185, EC 2.7.1.20). Catalysed by adenosine kinase: LUW76_41570.
* Adenosine <=> Adenine. Adenosine + Orthophosphate <=> Adenine + alpha-D-Ribose 1-phosphate (R01561, EC 2.4.2.1). Catalysed by purine-nucleoside phosphorylase: LUW76_18700; purine-nucleoside/S-methyl-5'-thioadenosine phosphorylase / adenosine deaminase: pgeF.
* AMP <=> Adenine. AMP + Diphosphate <=> Adenine + 5-Phospho-alpha-D-ribose 1-diphosphate (R00190, EC 2.4.2.7). Catalysed by adenine phosphoribosyltransferase: LUW76_48090.
* P1,P4-Bis(5'-adenosyl)tetraphosphate <=> ADP. ADP + ATP <=> Orthophosphate + P1,P4-Bis(5'-adenosyl)tetraphosphate (R00126, EC 2.7.7.53). Catalysed by ATP adenylyltransferase: LUW76_47990.
* ATP <=> 3',5'-Cyclic AMP. ATP <=> 3',5'-Cyclic AMP + Diphosphate (R00089, EC 4.6.1.1). Catalysed by adenylate cyclase: LUW76_04625, LUW76_18505, LUW76_22650, LUW76_26020.
* 3',5'-Cyclic AMP <=> AMP. 3',5'-Cyclic AMP + H2O <=> AMP (R00191, EC 3.1.4.53). Catalysed by 3',5'-cyclic-AMP phosphodiesterase: LUW76_04400, LUW76_31485.
* dATP <=> dADP. dATP + Pyruvate <=> dADP + Phosphoenolpyruvate (R01138, EC 2.7.1.40). Catalysed by pyruvate kinase: pyk.
* dADP <=> dAMP. ATP + dAMP <=> ADP + dADP (R01547, EC 2.7.4.3). Catalysed by adenylate kinase: LUW76_01360, LUW76_31470.
* dAMP <=> Deoxyadenosine. dAMP + H2O <=> Deoxyadenosine + Orthophosphate (R02088, EC 3.1.3.5). Catalysed by 5'-nucleotidase: LUW76_19685; 5'-nucleotidase: LUW76_02775.
* Deoxyadenosine <=> Deoxyinosine. Deoxyadenosine + H2O <=> Deoxyinosine + Ammonia (R02556, EC 3.5.4.4). Catalysed by adenosine deaminase: LUW76_18715, add, LUW76_31130.
* Deoxyadenosine <=> Adenine. Deoxyadenosine + Orthophosphate <=> Adenine + 2-Deoxy-D-ribose 1-phosphate (R02557, EC 2.4.2.1). Catalysed by purine-nucleoside phosphorylase: LUW76_18700.
* Methanesulfonic acid <=> Sulfite. Methanesulfonic acid + Reduced FMN + Oxygen <=> FMN + Sulfite + H2O + Formaldehyde (R10206, EC 1.14.14.34, 1.14.14.5). Catalysed by FMN reductase: LUW76_04850, LUW76_07135, LUW76_20220, LUW76_25500.
* L-Methionine <=> Methanethiol. L-Methionine + H2O <=> Methanethiol + Ammonia + 2-Oxobutanoate (R00654, EC 4.4.1.11). Catalysed by methionine-gamma-lyase: LUW76_35700.
* Cob(I)yrinate a,c diamide <=> Adenosyl cobyrinate a,c diamide. Cob(I)yrinate a,c diamide + ATP <=> Adenosyl cobyrinate a,c diamide + Triphosphate (R05220, EC 2.5.1.17). Catalysed by cob(I)alamin adenosyltransferase: LUW76_34930; cob(I)alamin adenosyltransferase: cobO.
* 1-(5'-Phosphoribosyl)-5-amino-4-imidazolecarboxamide <=> 5-Amino-4-imidazolecarboxyamide. 1-(5'-Phosphoribosyl)-5-amino-4-imidazolecarboxamide + Diphosphate <=> 5-Amino-4-imidazolecarboxyamide + 5-Phospho-alpha-D-ribose 1-diphosphate (R04378, EC 2.4.2.7). Catalysed by adenine phosphoribosyltransferase: LUW76_48090.
* Hypoxanthine <=> Deoxyinosine. Deoxyinosine + Orthophosphate <=> Hypoxanthine + 2-Deoxy-D-ribose 1-phosphate (R02748, EC 2.4.2.1). Catalysed by purine-nucleoside phosphorylase: LUW76_18700.
* IMP <=> Hypoxanthine. IMP + Diphosphate <=> Hypoxanthine + 5-Phospho-alpha-D-ribose 1-diphosphate (R01132, EC 2.4.2.8). Catalysed by hypoxanthine phosphoribosyltransferase: hpt.
* IMP <=> GMP. IMP + Ammonia + NADP+ <=> GMP + NADPH + H+ (R01134, EC 1.7.1.7). Catalysed by GMP reductase: LUW76_00110.
* 3-Methyl-2-oxobutanoic acid <=> L-Valine. L-Valine + Pyruvate <=> 3-Methyl-2-oxobutanoic acid + L-Alanine (R01215, EC 2.6.1.66). Catalysed by alanine-synthesizing transaminase: LUW76_12255.
* 3-Methyl-2-oxobutanoic acid <=> L-Valine. L-Valine + H2O + NAD+ <=> 3-Methyl-2-oxobutanoic acid + Ammonia + NADH + H+ (R01434, EC 1.4.1.23, 1.4.1.9). Catalysed by leucine dehydrogenase: LUW76_34680; valine dehydrogenase (NAD+): LUW76_23375.
* 3-Methyl-2-oxobutanoic acid <=> [Dihydrolipoyllysine-residue (2-methylpropanoyl)transferase] S-(2-methylpropanoyl)dihydrolipoyllysine. 3-Methyl-2-oxobutanoic acid + Enzyme N6-(lipoyl)lysine <=> [Dihydrolipoyllysine-residue (2-methylpropanoyl)transferase] S-(2-methylpropanoyl)dihydrolipoyllysine + CO2 (R01701, EC 1.2.4.4). Catalysed by 2-oxoisovalerate dehydrogenase E1 component subunit alpha: pdhA, LUW76_34695, LUW76_46450; 2-oxoisovalerate dehydrogenase E1 component subunit beta: LUW76_23545, LUW76_28995, LUW76_34690, LUW76_46445; 2-oxoisovalerate dehydrogenase E1 component: LUW76_01635.
* 2-Oxobutanoate <=> Propanoyl-CoA. 2-Oxobutanoate + CoA <=> Propanoyl-CoA + Formate (R06987, EC 2.3.1.54). Catalysed by formate C-acetyltransferase: pflB.
* 2-Oxobutanoate <=> 2-(alpha-Hydroxypropyl)thiamine diphosphate. 2-Oxobutanoate + Thiamin diphosphate <=> 2-(alpha-Hydroxypropyl)thiamine diphosphate + CO2 (R10996, EC 1.2.4.4). Catalysed by 2-oxoisovalerate dehydrogenase E1 component subunit alpha: pdhA, LUW76_34695, LUW76_46450; 2-oxoisovalerate dehydrogenase E1 component subunit beta: LUW76_23545, LUW76_28995, LUW76_34690, LUW76_46445; 2-oxoisovalerate dehydrogenase E1 component: LUW76_01635.

The pathway described above: Metabolic pathways - Actinomadura madurae
KEGG pathway amaz01100
